Cardiolipin Biosynthesis CL(i-15:0/i-15:0/i-15:0/21:0) (PW451568)

Organism: Homo sapiens
Category: Metabolic

Reactions among these elements
1. Dihydroxyacetone phosphate + NADH => Glycerol 3-phosphate + NAD; catalysed by Glycerol-3-phosphate dehydrogenase [NAD(+)], cytoplasmic (GPD1)
2. Isopentadecanoyl-CoA + Glycerol 3-phosphate => Coenzyme A + LysoPA(i-15:0/0:0); catalysed by Glycerol-3-phosphate acyltransferase

Proteins
Glycerol-3-phosphate dehydrogenase [NAD(+)], cytoplasmic (GPD1, P21695); 1-Acyl-sn-glycerol-3-phosphate acyltransferase epsilon (AGPAT5, Q9NUQ2); Phosphatidate cytidylyltransferase 2 (CDS2, O95674); CDP-diacylglycerol--glycerol-3-phosphate 3-phosphatidyltransferase, mitochondrial (PGS1, Q32NB8); Phosphatidylglycerophosphatase and protein-tyrosine phosphatase 1 (PTPMT1, Q8WUK0); Cardiolipin synthase (CRLS1, Q9UJA2); Glycerol-3-phosphate acyltransferase

Genes in the diagram
GPAM

Metabolites
CDP-DG(i-15:0/i-15:0); Coenzyme A; Cytidine monophosphate; Cytidine triphosphate; Dihydroxyacetone phosphate; Glycerol 3-phosphate; Hydrogen Ion; Isopentadecanoyl-CoA; LysoPA(i-15:0/0:0); NAD; NADH; PA(i-15:0/i-15:0); PG(16:0/16:0); Phosphate; Pyrophosphate; Water

Description
Cardiolipin (CL) is an important component of the inner mitochondrial membrane where it constitutes about 20% of the total lipid composition. It is essential for the optimal function of numerous enzymes that are involved in mitochondrial energy metabolism (Wikipedia). Cardiolipin biosynthesis occurs mainly in the mitochondria, but there also exists an alternative synthesis route for CDP-diacylglycerol that takes place in the endoplasmic reticulum. This second route may supplement this pathway. All membrane-localized enzymes are coloured dark green in the image. First, dihydroxyacetone phosphate (or glycerone phosphate) from glycolysis is used by the cytosolic enzyme glycerol-3-phosphate dehydrogenase [NAD(+)] to synthesize sn-glycerol 3-phosphate. Second, the mitochondrial outer membrane enzyme glycerol-3-phosphate acyltransferase esterifies an acyl-group to the sn-1 position of sn-glycerol 3-phosphate to form 1-acyl-sn-glycerol 3-phosphate (lysophosphatidic acid or LPA). Third, the enzyme 1-acyl-sn-glycerol-3-phosphate acyltransferase converts LPA into phosphatidic acid (PA or 1,2-diacyl-sn-glycerol 3-phosphate) by esterifying an acyl-group to the sn-2 position of the glycerol backbone. PA is then transferred to the inner mitochondrial membrane to continue cardiolipin synthesis. Fourth, magnesium-dependent phosphatidate cytidylyltransferase catalyzes the conversion of PA into CDP-diacylglycerol. Fifth, CDP-diacylglycerol--glycerol-3-phosphate 3-phosphatidyltransferase synthesizes phosphatidylglycerophosphate (PGP). Sixth, phosphatidylglycerophosphatase and protein-tyrosine phosphatase dephosphorylates PGP to form phosphatidylglycerol (PG). Last, cardiolipin synthase catalyzes the synthesis of cardiolipin by transferring a phosphatidyl group from a second CDP-diacylglycerol to PG. It requires a divalent metal cation cofactor.

References
PMID 16678169, PMID 21173190, PMID 22409430, PMID 16460752